Pyrimidine catabolism in Escherichia coli O157 H str 493 89
Subsystem of AGORA2 Escherichia coli O157 H str 493 89, a genome-scale metabolic model of Escherichia coli O157 H str 493 89, version 2.01. It holds 12 reactions and 7 genes.

1. Cytosine Deaminase (CSND), EC 3.5.4.1
   cytosine + H2O + H+ → Ammonium + uracil  (cytosol)
   Genes: KEQ_RS0111515

2. Pyrimidine-Nucleoside Phosphorylase (Uracil) (PYNP2r), EC 2.4.2.2, 2.4.2.3
   phosphate + Uridine ⇌ alpha-D-Ribose 1-phosphate + uracil  (cytosol)
   Genes: KEQ_RS0100580

3. DUTP Diphosphatase (DUTPDP), EC 3.6.1.-, 3.6.1.23, 3.6.1.9
   dUTP + H2O → dUMP + H+ + Diphosphate  (cytosol)
   Genes: KEQ_RS0120000

4. 5-Nucleotidase (dUMP) (NTD1), EC 3.1.3.5, 3.1.3.89
   dUMP + H2O → Deoxyuridine + phosphate  (cytosol)
   Genes: KEQ_RS0112250 or KEQ_RS0123340

5. 5-Methylcytosine aminohydrolase (MCSNAH1r), EC 3.5.4.1
   5-Methylcytosine + H2O + H+ → Ammonium + Thymine  (cytosol)
   Genes: KEQ_RS0111515

6. Thymidine Phosphorylase (TMDPP), EC 2.4.2.2, 2.4.2.4
   phosphate + Thymidine ⇌ 2-Deoxy-D-ribose 1-phosphate + Thymine  (cytosol)
   Genes: KEQ_RS0105665

7. 5-Nucleotidase (UMP) (NTD2), EC 3.1.3.5
   H2O + UMP → phosphate + Uridine  (cytosol)
   Genes: KEQ_RS0112250

8. 5-Nucleotidase (dCMP) (NTD3), EC 3.1.3.5, 3.1.3.89
   dCMP + H2O → Deoxycytidine + phosphate  (cytosol)
   Genes: KEQ_RS0112250

9. Deoxycytidine Deaminase (DCYTD), EC 3.5.4.5
   Deoxycytidine + H2O + H+ → Deoxyuridine + Ammonium  (cytosol)
   Genes: KEQ_RS0118210

10. 5-Nucleotidase (CMP) (NTD4), EC 3.1.3.5, 3.1.3.91
   CMP + H2O → Cytidine + phosphate  (cytosol)
   Genes: KEQ_RS0112250

11. Cytidine Deaminase (CYTD), EC 3.5.4.5
   Cytidine + H2O + H+ → Ammonium + Uridine  (cytosol)
   Genes: KEQ_RS0118210

12. 5-Nucleotidase (dTMP) (NTD5), EC 3.1.3.35, 3.1.3.5, 3.1.3.89
   dTMP + H2O → phosphate + Thymidine  (cytosol)
   Genes: KEQ_RS0112250

Genes: KEQ_RS0111515, KEQ_RS0118210, KEQ_RS0120000, KEQ_RS0112250, KEQ_RS0123340, KEQ_RS0100580, KEQ_RS0105665